The Consensus Genome-Scale Metabolic Model of Yeast (hongzhonglu/digital_cell_course): Transport [c, gm]
Organism: Saccharomyces cerevisiae S288C
6 reactions.

1. H2O transport, cytoplasm-Golgi membrane
   H2O [cytoplasm] <-> H2O [Golgi membrane]
   MetaNetX MNXR98641

2. phosphate transport, cytoplasm-Golgi membrane
   phosphate [cytoplasm] <-> phosphate [Golgi membrane]
   MetaNetX MNXR102871

3. H+ transport, cytoplasm-Golgi membrane
   H+ [cytoplasm] <-> H+ [Golgi membrane]
   MetaNetX MNXR100765

4. carbon dioxide transport, cytoplasm-Golgi membrane
   CO2 [cytoplasm] <-> CO2 [Golgi membrane]
   MetaNetX MNXR96810

5. ATP transport, cytoplasm-Golgi membrane
   ATP [cytoplasm] <-> ATP [Golgi membrane]
   MetaNetX MNXR96140

6. ADP transport, cytoplasm-Golgi membrane
   ADP [cytoplasm] <-> ADP [Golgi membrane]
   MetaNetX MNXR95484